NP_bin_49_pep (JianfengLiu1/Biohydrogen_GEMs_iMeta): genome-scale metabolic model of an organism or community that the file does not name
File NP_bin_49_pep.xml in the GitHub repository JianfengLiu1/Biohydrogen_GEMs_iMeta.

The model has 818 reactions, 610 metabolites and 223 genes. Metabolites by compartment: cytosol 460, extracellular space 117, periplasm 33.
The model file names no subsystems; reactions are grouped by the subsystem or pathway that their identifiers have in BiGG, VMH, KEGG or MetaCyc, so a group may be only a fragment of its pathway.

Subsystems (reactions, genes):
- Exchange and demand reactions: 119, 0
- Nucleotide Salvage Pathway: 76, 26
- Cofactor and Prosthetic Group Biosynthesis: 70, 34
- Transport: 48, 18
- Amino Acid Metabolism: 21, 1
- Purine and Pyrimidine Biosynthesis: 20, 16
- Tyrosine, Tryptophan, and Phenylalanine Metabolism: 19, 6
- Alternate Carbon Metabolism: 18, 14
- Pyrimidine metabolism: 17, 2
- Murein Recycling: 16, 8
- Transport, extracellular: 16, 4
- Cell Envelope Biosynthesis: 16, 12
- Reactions with no subsystem: 15, 6
- Glycolysis / Gluconeogenesis: 15, 14
- Arginine and proline metabolism: 13, 5
- Nucleotide Metabolism: 13, 7
- Valine, leucine, and isoleucine metabolism: 13, 2
- Methionine Metabolism: 12, 7
- Transport, Inner Membrane: 11, 5
- Histidine metabolism: 11, 6
- Threonine and Lysine Metabolism: 10, 7
- Transport, Outer Membrane Porin: 9, 0
- Cofactor and Prosthetic Group Metabolism: 9, 4
- Butanoate metabolism: 8, 4
- Inorganic Ion Transport and Metabolism: 8, 3
- Folate Metabolism: 8, 6
- Metabolite Repair: 8, 2
- Purine metabolism: 7, 5
- Glycine and Serine Metabolism: 7, 5
- Pentose phosphate pathway: 7, 7
- Cofactor biosynthesis: Thiamine (B1): 7, 0
- Nucleotides and nucleic acids: 6, 4
- Cysteine Metabolism: 6, 6
- Oxidative Phosphorylation: 6, 2
- Murein Biosynthesis: 6, 4
- Alanine and Aspartate Metabolism: 5, 4
- NAD Metabolism: 5, 2
- Pyruvate metabolism: 5, 5
- Leucine Fermentation: 5, 0
- Amino acids and related molecules: 5, 1
- Membrane Lipid Metabolism: 4, 5
- Lipid Metabolism: 4, 1
- Heavy Metal Tolerance: 4, 1
- Fructose and mannose metabolism: 4, 2
- Glutamate metabolism: 4, 3
- Central Metabolism: 4, 1
- Anaplerotic Reactions: 4, 5
- Lysine biosynthesis: 3, 2
- Citric Acid Cycle: 3, 0
- Transport, Outer Membrane: 3, 0
- Galactose metabolism: 3, 1
- Terpenoid backbone biosynthesis: 3, 2
- Valine, leucine and isoleucine degradation: 3, 2
- Iron uptake and metabolism: 3, 0
- Transport of unknown mechanism: 3, 0
- Carbohydrate Metabolism: 2, 0
- Nucleotides: 2, 1
- Purine metabolism (De novo): 2, 2
- TCA cycle: 2, 1
- Nicotinate and nicotinamide metabolism: 2, 1
- Secondary transporters: 2, 1
- Nitrogen metabolism: 2, 1
- Cysteine and methionine metabolism: 2, 0
- Riboflavin metabolism: 2, 1
- Lipids: 2, 0
- Energy Metabolism: 2, 1
- Glutathione metabolism: 2, 1
- ATP-driven transport: 2, 1
- Biomass and maintenance functions: 2, 2
- Stickland Reaction: 2, 1
- Selenoamino acid metabolism: 2, 1
- PEP-dependent transporter: 2, 0
- Aminosugar metabolism: 2, 2
- Folate biosynthesis: 2, 0
- Pantothenate and CoA biosynthesis: 1, 1
- Ubiquinone and other terpenoid-quinone biosynthesis: 1, 0
- Energy Production and Conversion: 1, 0
- Transport, ABC system: 1, 1
- Cofactor and Prosthetic Group Biosynthesis, Pantothenate and CoA Biosynthesis: 1, 1
- Lysine degradation: 1, 2
- Cell Envelope Biosynthesis, Cellulose Metabolism: 1, 0
- Redox Metabolism: 1, 0
- Alternate Carbon and Nitrogen source, D Amino acids Metabolism: 1, 0
- Fatty Acid Metabolism: 1, 0
- One carbon pool by folate: 1, 0
- Nitrite metabolism: 1, 1
- Sulfite metabolism: 1, 0
- Fatty acid synthesis: 1, 4
- Methylglyoxal Metabolism: 1, 1
- Oxidoreduction of electron transfer metabolites: 1, 2
- ORN transport: 1, 0
- Vitamin B6 metabolism: 1, 0
- Propanoate metabolism: 1, 1
- Vitamins and Cofactor Biosynthesis: 1, 1
- CoA Biosynthesis: 1, 1
- Alanine, aspartate and glutamate metabolism: 1, 0
- Thiamine metabolism: 1, 0
- Cell Wall/Membrane/Envelope Metabolism: 1, 1
- UREA CYCLE: 1, 0
- Channel-type facilitator: 1, 1
- Sulfur metabolism: 1, 0
- Cofactor biosynthesis: Folate biosynthesis: 1, 0
- Glycerophospholipid metabolism: 1, 0
- Wood Ljungadhl Pathway: 1, 0
- Arginine and proline metabolism;Urea cycle and metabolism of amino groups: 1, 0
- Valine, leucine and isoleucine biosynthesis: 1, 0

Biomass reaction Biomass reaction: 0.000223 10-Formyltetrahydrofolate + 0.513689 L-Alanine + 0.000223 S-Adenosyl-L-methionine + 0.295792 L-Arginine + 0.241055 L-Asparagine + 0.241055 L-Aspartate + 54.1248 ATP + 0.005205 Calcium + 0.005205 Chloride + 0.000576 Coenzyme A + 0.0001 Co2+ + 0.133508 CTP + 0.000709 Copper + 0.09158 L-Cysteine + 0.026166 DATP + 0.027017 DCTP + 0.027017 DGTP + 0.026166 DTTP + 0.000223 Flavin adenine dinucleotide oxidized + 0.006715 Fe2+ + 0.007808 Iron (Fe3+) + 0.26316 L-Glutamine + 0.26316 L-Glutamate + 0.612638 Glycine + 0.215096 GTP + 48.6015 H2O + 0.094738 L-Histidine + 0.290529 L-Isoleucine + 0.195193 Potassium + 0.450531 L-Leucine + 0.343161 L-Lysine + 0.153686 L-Methionine + 0.008675 Magnesium + 0.000223 5,10-Methylenetetrahydrofolate + 0.000691 Manganese + 0.0001 Menaquinol 8 + 0.001831 Nicotinamide adenine dinucleotide + 0.000447 Nicotinamide adenine dinucleotide phosphate + 0.185265 L-Phenylalanine + 0.221055 L-Proline + 0.000223 Pyridoxal 5'-phosphate + 0.000223 Riboflavin C17H20N4O6 + 0.215792 L-Serine + 0.004338 Sulfate + 0.000223 5,6,7,8-Tetrahydrofolate + 0.000223 Thiamine diphosphate + 0.253687 L-Threonine + 0.056843 L-Tryptophan + 0.137896 L-Tyrosine + 0.1 Undecaprenyl-diphospho-N-acetylmuramoyl-(N-acetylglucosamine)-L-ala-D-glu-meso-2,6-diaminopimeloyl-D-ala-D-ala + 0.144104 UTP + 0.423162 L-Valine + 0.000341 Zinc => 53.95 ADP + 53.95 H+ + 53.9457 Phosphate + 0.773903 Diphosphate